A KEGG organism pathway
Organism: Corynebacterium sp. ATCC 6931 (Prokaryotes > Bacteria > Actinomycetota > Corynebacterium)
Genes are placed on KEGG's reference pathway by orthology. The organism may not use every step.

## Reaction sequence 1
1) Acetyl-[acyl-carrier protein] + Malonyl-[acyl-carrier protein] => Acetoacetyl-[acp]. Acetyl-[acyl-carrier protein] + Malonyl-[acyl-carrier protein] <=> Acetoacetyl-[acp] + CO2 + Acyl-carrier protein (R04355, EC 2.3.1.-). Catalysed by fatty acid synthase, bacteria type: DR71_1675.
2) Acetoacetyl-[acp] <=> (3R)-3-Hydroxybutanoyl-[acyl-carrier protein]. (3R)-3-Hydroxybutanoyl-[acyl-carrier protein] + NADP+ <=> Acetoacetyl-[acp] + NADPH + H+ (R04533, EC 1.1.1.100, 2.3.1.-). Catalysed by 3-oxoacyl-[acyl-carrier protein] reductase: DR71_715; fatty acid synthase, bacteria type: DR71_1675.
3) (3R)-3-Hydroxybutanoyl-[acyl-carrier protein] <=> But-2-enoyl-[acyl-carrier protein]. (3R)-3-Hydroxybutanoyl-[acyl-carrier protein] <=> But-2-enoyl-[acyl-carrier protein] + H2O (R04428, EC 2.3.1.-). Catalysed by fatty acid synthase, bacteria type: DR71_1675.
4) But-2-enoyl-[acyl-carrier protein] <=> Butyryl-[acp]. Butyryl-[acp] + NAD+ <=> But-2-enoyl-[acyl-carrier protein] + NADH + H+ (R04429, EC 2.3.1.-). Catalysed by fatty acid synthase, bacteria type: DR71_1675.
5) Butyryl-[acp] + Malonyl-[acyl-carrier protein] => 3-Oxohexanoyl-[acp]. Butyryl-[acp] + Malonyl-[acyl-carrier protein] <=> 3-Oxohexanoyl-[acp] + CO2 + Acyl-carrier protein (R04952, EC 2.3.1.-). Catalysed by fatty acid synthase, bacteria type: DR71_1675.
6) 3-Oxohexanoyl-[acp] <=> (3R)-3-Hydroxyhexanoyl-[acyl-carrier protein]. (3R)-3-Hydroxyhexanoyl-[acyl-carrier protein] + NADP+ <=> 3-Oxohexanoyl-[acp] + NADPH + H+ (R04953, EC 1.1.1.100, 2.3.1.-). Catalysed by 3-oxoacyl-[acyl-carrier protein] reductase: DR71_715; fatty acid synthase, bacteria type: DR71_1675.
7) (3R)-3-Hydroxyhexanoyl-[acyl-carrier protein] <=> trans-Hex-2-enoyl-[acp]. (3R)-3-Hydroxyhexanoyl-[acyl-carrier protein] <=> trans-Hex-2-enoyl-[acp] + H2O (R04954, EC 2.3.1.-). Catalysed by fatty acid synthase, bacteria type: DR71_1675.
8) trans-Hex-2-enoyl-[acp] <=> Hexanoyl-[acp]. Hexanoyl-[acp] + NAD+ <=> trans-Hex-2-enoyl-[acp] + NADH + H+ (R04955, EC 2.3.1.-). Catalysed by fatty acid synthase, bacteria type: DR71_1675.
9) Hexanoyl-[acp] + Malonyl-[acyl-carrier protein] => 3-Oxooctanoyl-[acp]. Hexanoyl-[acp] + Malonyl-[acyl-carrier protein] <=> 3-Oxooctanoyl-[acp] + CO2 + Acyl-carrier protein (R04957, EC 2.3.1.-). Catalysed by fatty acid synthase, bacteria type: DR71_1675.
10) 3-Oxooctanoyl-[acp] <=> (3R)-3-Hydroxyoctanoyl-[acyl-carrier protein]. (3R)-3-Hydroxyoctanoyl-[acyl-carrier protein] + NADP+ <=> 3-Oxooctanoyl-[acp] + NADPH + H+ (R04536, EC 1.1.1.100, 2.3.1.-). Catalysed by 3-oxoacyl-[acyl-carrier protein] reductase: DR71_715; fatty acid synthase, bacteria type: DR71_1675.
11) (3R)-3-Hydroxyoctanoyl-[acyl-carrier protein] <=> trans-Oct-2-enoyl-[acp]. (3R)-3-Hydroxyoctanoyl-[acyl-carrier protein] <=> trans-Oct-2-enoyl-[acp] + H2O (R04537, EC 2.3.1.-). Catalysed by fatty acid synthase, bacteria type: DR71_1675.
12) trans-Oct-2-enoyl-[acp] <=> Octanoyl-[acp]. Octanoyl-[acp] + NAD+ <=> trans-Oct-2-enoyl-[acp] + NADH + H+ (R04958, EC 2.3.1.-). Catalysed by fatty acid synthase, bacteria type: DR71_1675.
13) Octanoyl-[acp] + Malonyl-[acyl-carrier protein] => 3-Oxodecanoyl-[acp]. Octanoyl-[acp] + Malonyl-[acyl-carrier protein] <=> 3-Oxodecanoyl-[acp] + CO2 + Acyl-carrier protein (R04960, EC 2.3.1.-). Catalysed by fatty acid synthase, bacteria type: DR71_1675.
14) 3-Oxodecanoyl-[acp] <=> (3R)-3-Hydroxydecanoyl-[acyl-carrier protein]. (3R)-3-Hydroxydecanoyl-[acyl-carrier protein] + NADP+ <=> 3-Oxodecanoyl-[acp] + NADPH (R04534, EC 1.1.1.100, 2.3.1.-). Catalysed by 3-oxoacyl-[acyl-carrier protein] reductase: DR71_715; fatty acid synthase, bacteria type: DR71_1675.
15) (3R)-3-Hydroxydecanoyl-[acyl-carrier protein] <=> trans-Dec-2-enoyl-[acp]. (3R)-3-Hydroxydecanoyl-[acyl-carrier protein] <=> trans-Dec-2-enoyl-[acp] + H2O (R04535, EC 2.3.1.-). Catalysed by fatty acid synthase, bacteria type: DR71_1675.
16) trans-Dec-2-enoyl-[acp] <=> Decanoyl-[acp]. Decanoyl-[acp] + NAD+ <=> trans-Dec-2-enoyl-[acp] + NADH + H+ (R04961, EC 2.3.1.-). Catalysed by fatty acid synthase, bacteria type: DR71_1675.
17) Decanoyl-[acp] + Malonyl-[acyl-carrier protein] => 3-Oxododecanoyl-[acp]. Decanoyl-[acp] + Malonyl-[acyl-carrier protein] <=> 3-Oxododecanoyl-[acp] + CO2 + Acyl-carrier protein (R04963, EC 2.3.1.-). Catalysed by fatty acid synthase, bacteria type: DR71_1675.
18) 3-Oxododecanoyl-[acp] <=> (3R)-3-Hydroxydodecanoyl-[acyl-carrier protein]. (3R)-3-Hydroxydodecanoyl-[acyl-carrier protein] + NADP+ <=> 3-Oxododecanoyl-[acp] + NADPH + H+ (R04964, EC 1.1.1.100, 2.3.1.-). Catalysed by 3-oxoacyl-[acyl-carrier protein] reductase: DR71_715; fatty acid synthase, bacteria type: DR71_1675.
19) (3R)-3-Hydroxydodecanoyl-[acyl-carrier protein] <=> trans-Dodec-2-enoyl-[acp]. (3R)-3-Hydroxydodecanoyl-[acyl-carrier protein] <=> trans-Dodec-2-enoyl-[acp] + H2O (R04965, EC 2.3.1.-). Catalysed by fatty acid synthase, bacteria type: DR71_1675.
20) trans-Dodec-2-enoyl-[acp] <=> Dodecanoyl-[acyl-carrier protein]. Dodecanoyl-[acyl-carrier protein] + NAD+ <=> trans-Dodec-2-enoyl-[acp] + NADH + H+ (R04724, EC 2.3.1.-). Catalysed by fatty acid synthase, bacteria type: DR71_1675.
21) Dodecanoyl-[acyl-carrier protein] + Malonyl-[acyl-carrier protein] => 3-Oxotetradecanoyl-[acp]. Dodecanoyl-[acyl-carrier protein] + Malonyl-[acyl-carrier protein] <=> 3-Oxotetradecanoyl-[acp] + CO2 + Acyl-carrier protein (R04726, EC 2.3.1.-). Catalysed by fatty acid synthase, bacteria type: DR71_1675.
22) 3-Oxotetradecanoyl-[acp] <=> (3R)-3-Hydroxytetradecanoyl-[acyl-carrier protein]. (3R)-3-Hydroxytetradecanoyl-[acyl-carrier protein] + NADP+ <=> 3-Oxotetradecanoyl-[acp] + NADPH + H+ (R04566, EC 1.1.1.100, 2.3.1.-). Catalysed by 3-oxoacyl-[acyl-carrier protein] reductase: DR71_715; fatty acid synthase, bacteria type: DR71_1675.
23) (3R)-3-Hydroxytetradecanoyl-[acyl-carrier protein] <=> trans-Tetradec-2-enoyl-[acp]. (3R)-3-Hydroxytetradecanoyl-[acyl-carrier protein] <=> trans-Tetradec-2-enoyl-[acp] + H2O (R04568, EC 2.3.1.-). Catalysed by fatty acid synthase, bacteria type: DR71_1675.
24) trans-Tetradec-2-enoyl-[acp] <=> Tetradecanoyl-[acp]. Tetradecanoyl-[acp] + NAD+ <=> trans-Tetradec-2-enoyl-[acp] + NADH + H+ (R04966, EC 2.3.1.-). Catalysed by fatty acid synthase, bacteria type: DR71_1675.
25) Tetradecanoyl-[acp] + Malonyl-[acyl-carrier protein] => 3-Oxohexadecanoyl-[acp]. Tetradecanoyl-[acp] + Malonyl-[acyl-carrier protein] <=> 3-Oxohexadecanoyl-[acp] + CO2 + Acyl-carrier protein (R04968, EC 2.3.1.-). Catalysed by fatty acid synthase, bacteria type: DR71_1675.
26) 3-Oxohexadecanoyl-[acp] <=> (3R)-3-Hydroxypalmitoyl-[acyl-carrier protein]. (3R)-3-Hydroxypalmitoyl-[acyl-carrier protein] + NADP+ <=> 3-Oxohexadecanoyl-[acp] + NADPH + H+ (R04543, EC 1.1.1.100, 2.3.1.-). Catalysed by 3-oxoacyl-[acyl-carrier protein] reductase: DR71_715; fatty acid synthase, bacteria type: DR71_1675.
27) (3R)-3-Hydroxypalmitoyl-[acyl-carrier protein] <=> trans-Hexadec-2-enoyl-[acp]. (3R)-3-Hydroxypalmitoyl-[acyl-carrier protein] <=> trans-Hexadec-2-enoyl-[acp] + H2O (R04544, EC 2.3.1.-). Catalysed by fatty acid synthase, bacteria type: DR71_1675.
28) trans-Hexadec-2-enoyl-[acp] <=> Hexadecanoyl-[acp]. Hexadecanoyl-[acp] + NAD+ <=> trans-Hexadec-2-enoyl-[acp] + NADH + H+ (R04969, EC 2.3.1.-). Catalysed by fatty acid synthase, bacteria type: DR71_1675.

## Reaction sequence 2
1) Acetyl-CoA <=> Malonyl-CoA. ATP + Acetyl-CoA + HCO3- <=> ADP + Orthophosphate + Malonyl-CoA (R00742, EC 6.4.1.2). Catalysed by acetyl-CoA/propionyl-CoA/long-chain acyl-CoA carboxylase, biotin carboxylase, biotin carboxyl carrier protein: DR71_624.
2) Malonyl-CoA => Malonyl-[acyl-carrier protein]. Malonyl-CoA + Acyl-carrier protein <=> CoA + Malonyl-[acyl-carrier protein] (R01626, EC 2.3.1.-). Catalysed by fatty acid synthase, bacteria type: DR71_1675.
3) From the substrate of step 1: Acetyl-CoA => Acetyl-[acyl-carrier protein]. Acetyl-CoA + Acyl-carrier protein <=> CoA + Acetyl-[acyl-carrier protein] (R01624, EC 2.3.1.-). Catalysed by fatty acid synthase, bacteria type: DR71_1675.
4) Acetyl-[acyl-carrier protein] + Malonyl-[acyl-carrier protein] => Acetoacetyl-[acp]. Reaction R04355 (DR71_1675), as in step 1 of reaction sequence 1.

## Further reactions
  Hexadecanoic acid => Palmitoyl-CoA. ATP + Hexadecanoic acid + CoA <=> AMP + Palmitoyl-CoA + Diphosphate (R01280, EC 6.2.1.3). Catalysed by long-chain-fatty-acid---CoA ligase: DR71_1348, DR71_425.
  3-Oxoacyl-[acyl-carrier protein] <=> (3R)-3-Hydroxyacyl-[acyl-carrier protein]. (3R)-3-Hydroxyacyl-[acyl-carrier protein] + NADP+ <=> 3-Oxoacyl-[acyl-carrier protein] + NADPH + H+ (R02767, EC 1.1.1.100). Catalysed by 3-oxoacyl-[acyl-carrier protein] reductase: DR71_715.
  Hexadecanoyl-[acp] + Malonyl-[acyl-carrier protein] => 3-Oxostearoyl-[acp]. Hexadecanoyl-[acp] + Malonyl-[acyl-carrier protein] <=> 3-Oxostearoyl-[acp] + Acyl-carrier protein + CO2 (R07762, EC 2.3.1.-). Catalysed by fatty acid synthase, bacteria type: DR71_1675.
  3-Oxostearoyl-[acp] <=> (3R)-3-Hydroxyoctadecanoyl-[acyl-carrier protein]. 3-Oxostearoyl-[acp] + NADPH + H+ <=> (3R)-3-Hydroxyoctadecanoyl-[acyl-carrier protein] + NADP+ (R07763, EC 1.1.1.100, 2.3.1.-). Catalysed by 3-oxoacyl-[acyl-carrier protein] reductase: DR71_715; fatty acid synthase, bacteria type: DR71_1675.
  (3R)-3-Hydroxyoctadecanoyl-[acyl-carrier protein] <=> (2E)-Octadecenoyl-[acp]. (3R)-3-Hydroxyoctadecanoyl-[acyl-carrier protein] <=> (2E)-Octadecenoyl-[acp] + H2O (R07764, EC 2.3.1.-). Catalysed by fatty acid synthase, bacteria type: DR71_1675.
  (2E)-Octadecenoyl-[acp] <=> Octadecanoyl-[acyl-carrier protein]. (2E)-Octadecenoyl-[acp] + NADH + H+ <=> Octadecanoyl-[acyl-carrier protein] + NAD+ (R07765, EC 2.3.1.-). Catalysed by fatty acid synthase, bacteria type: DR71_1675.
  Hexadecanoyl-[acp] => Palmitoyl-CoA. Hexadecanoyl-[acp] + CoA <=> Palmitoyl-CoA + Acyl-carrier protein (R10700, EC 2.3.1.-). Catalysed by fatty acid synthase, bacteria type: DR71_1675.
  Long-chain fatty acid => Long-chain acyl-CoA. ATP + Long-chain fatty acid + CoA <=> AMP + Diphosphate + Long-chain acyl-CoA (R00390, EC 6.2.1.3). Catalysed by long-chain-fatty-acid---CoA ligase: DR71_1348, DR71_425.
  Malonyl-CoA + Acetyl-CoA => Long-chain acyl-CoA. Acetyl-CoA + n Malonyl-CoA + n NADPH + n NADH + 2n H+ <=> Long-chain acyl-CoA + n CoA + n CO2 + n NADP+ + n NAD+ + n H2O (R12328, EC 2.3.1.-). Catalysed by fatty acid synthase, bacteria type: DR71_1675.

The pathway described above: Fatty acid biosynthesis - Corynebacterium sp. ATCC 6931
KEGG pathway coa00061
Class: Metabolism > Lipid metabolism

## Modules complete in this genome
  beta-Oxidation, acyl-CoA synthesis (M00086)
  Fatty acid biosynthesis, elongation (M00083)
